AGORA2 Yersinia pseudotuberculosis PB1: O-glycan degradation
Organism: Yersinia pseudotuberculosis PB1
6 reactions and 7 genes.

1. L-fuconate hydro-lyase
   L-Fuconate → 2-Dehydro-3-deoxy-L-fuconate + H2O  (cytosol)
   Genes: BZ16_RS05570 or EL213_RS12070

2. GD1b synthase
   CMP-N-acetyl-beta-neuraminate(2-) + ganglioside GM1 ⇌ CMP + GD1b + H+  (cytosol)
   Genes: ispA or BZ16_RS02030

3. GD2 synthase
   N-Acetyl-D-galactosaminyl-1,4-beta-N-acetylneuraminyl-2,3-alpha-D- galactosyl-1,4-beta-D-glucosylceramide + CMP-N-acetyl-beta-neuraminate(2-) ⇌ CMP + GD2 + H+  (cytosol)
   Genes: ispA or BZ16_RS02030

4. GQ1 synthase
   CMP-N-acetyl-beta-neuraminate(2-) + GT1a ⇌ CMP + GQ1 + H+  (cytosol)
   Genes: BZ16_RS02030 or ispA

5. GT1b synthase
   CMP-N-acetyl-beta-neuraminate(2-) + N-acetylneuraminosyl-D-galactosyl-N-acetyl-D-galactosaminyl-(N-acetylneuraminosyl)-D-galactosyl-D-glucosylceramide dianion ⇌ CMP + GT1b + H+  (cytosol)
   Genes: BZ16_RS02030 or ispA

6. Sialidase, Cytosol (Neu2)
   GT1b + H2O → N-acetylneuraminate + GD1b  (cytosol)
   Genes: BZ16_RS02635 or BZ16_RS15180 or WP_012414038.1

Genes: BZ16_RS05570, EL213_RS12070, ispA, BZ16_RS02030, BZ16_RS02635, BZ16_RS15180, WP_012414038.1